One subsystem of Lactobacillus paralimentarius DSM 13238 = JCM 10415 (Tjmoutinho/Lactobacillus), a genome-scale metabolic model of Companilactobacillus paralimentarius DSM 13238 = JCM 10415: 3 reactions and 4 genes.
The model file names no subsystems; reactions are grouped by the subsystem or pathway that their identifiers have in BiGG, VMH, KEGG or MetaCyc, so a group may be only a fragment of its pathway.

- Sedoheptulose 1,7-bisphosphate ⇌ Glycerone-phosphate + D-Erythrose4-phosphate in the cytosol. Sedoheptulose 1,7-bisphosphate D-glyceraldehyde-3-phosphate-lyase (EC 4.1.2.-, 4.1.2.13), encoded by 1122151_._3_._peg_._418.
- D-fructose-6-phosphate + Glyceraldehyde3-phosphate ⇌ D-Xylulose5-phosphate + D-Erythrose4-phosphate in the cytosol. D-Fructose 6-phosphate:D-glyceraldehyde-3-phosphate glycolaldehyde transferase (EC 2.2.1.1), encoded by 1122151_._3_._peg_._1685 or 1122151_._3_._peg_._1684.
- Phosphate + D-fructose-6-phosphate → H2O + Acetylphosphate + D-Erythrose4-phosphate in the cytosol. D-fructose-6-phosphate D-erythrose-4-phosphate-lyase (adding phosphate; acetyl-phosphate-forming) (EC 4.1.2.22), encoded by 1122151_._3_._peg_._1334.

Subsystem: Carbon fixation in photosynthetic organisms